Pathway: Microbial metabolism in diverse environments - Kwoniella shivajii (part 2 of 2)
KEGG pathway ksh01120
Organism: Kwoniella shivajii (Eukaryotes > Fungi > Basidiomycetes > Tremellomycetes)
Derived from the reference map by orthology, which does not show that the pathway is active here.

## Further reactions
L-Glutamate <=> L-Glutamyl-tRNA(Glu). tRNA(Glu) + L-Glutamate + ATP <=> L-Glutamyl-tRNA(Glu) + Diphosphate + AMP (R05578, EC 6.1.1.17). Catalysed by glutamyl-tRNA synthetase: IL334_000664 (87952795), IL334_006178 (87958308).
(S)-4-Amino-5-oxopentanoate <=> 5-Aminolevulinate. 5-Aminolevulinate <=> (S)-4-Amino-5-oxopentanoate (R02272, EC 5.4.3.8). Catalysed by glutamate-1-semialdehyde 2,1-aminomutase: IL334_006288 (87958418).
5-Aminolevulinate <=> Porphobilinogen. 2 5-Aminolevulinate <=> Porphobilinogen + 2 H2O (R00036, EC 4.2.1.24). Catalysed by porphobilinogen synthase: IL334_003454 (87955585).
Porphobilinogen <=> Hydroxymethylbilane. 4 Porphobilinogen + H2O <=> Hydroxymethylbilane + 4 Ammonia (R00084, EC 2.5.1.61). Catalysed by hydroxymethylbilane synthase: IL334_001117 (87953248).
Hydroxymethylbilane <=> Uroporphyrinogen III. Hydroxymethylbilane <=> Uroporphyrinogen III + H2O (R03165, EC 4.2.1.75). Catalysed by uroporphyrinogen-III synthase: IL334_000531 (87952662).
Uroporphyrinogen III <=> Precorrin 2. 2 S-Adenosyl-L-methionine + Uroporphyrinogen III <=> 2 S-Adenosyl-L-homocysteine + Precorrin 2 (R03194, EC 2.1.1.107). Catalysed by uroporphyrin-III C-methyltransferase: IL334_006866 (87958996).
Precorrin 2 <=> Sirohydrochlorin. Precorrin 2 + NAD+ <=> Sirohydrochlorin + NADH + H+ (R03947, EC 1.3.1.76). Catalysed by precorrin-2 dehydrogenase / sirohydrochlorin ferrochelatase: IL334_006126 (87958256).
Isocitrate <=> Glyoxylate. Isocitrate <=> Succinate + Glyoxylate (R00479, EC 4.1.3.1). Catalysed by isocitrate/methylisocitrate lyase: IL334_000281 (87952412), IL334_004152 (87956283).
Isocitrate <=> 2-Oxoglutarate. Isocitrate + NAD+ <=> 2-Oxoglutarate + CO2 + NADH + H+ (R00709, EC 1.1.1.41). Catalysed by isocitrate dehydrogenase (NAD+): IL334_000141 (87952272), IL334_001519 (87953650).
3-Phospho-D-glycerate <=> 3-Phosphonooxypyruvate. 3-Phospho-D-glycerate + NAD+ <=> 3-Phosphonooxypyruvate + NADH + H+ (R01513, EC 1.1.1.95). Catalysed by D-3-phosphoglycerate dehydrogenase / 2-oxoglutarate reductase: IL334_007598 (87959728).
D-Fructose 6-phosphate <=> D-Erythrose 4-phosphate. D-Fructose 6-phosphate + Orthophosphate <=> Acetyl phosphate + D-Erythrose 4-phosphate + H2O (R00761, EC 4.1.2.22). Catalysed by xylulose-5-phosphate/fructose-6-phosphate phosphoketolase: IL334_005425 (87957556), IL334_005780 (87957910).
D-Ribose 5-phosphate <=> 5-Phospho-alpha-D-ribose 1-diphosphate. ATP + D-Ribose 5-phosphate <=> AMP + 5-Phospho-alpha-D-ribose 1-diphosphate (R01049, EC 2.7.6.1). Catalysed by ribose-phosphate pyrophosphokinase: IL334_000868 (87952999).
L-Pipecolate <=> (S)-2,3,4,5-Tetrahydropyridine-2-carboxylate. L-Pipecolate + Oxygen <=> (S)-2,3,4,5-Tetrahydropyridine-2-carboxylate + Hydrogen peroxide (R02204, EC 1.5.3.7). Catalysed by sarcosine oxidase / L-pipecolate oxidase: IL334_001387 (87953518), IL334_003029 (87955160), IL334_003505 (87955636), IL334_003994 (87956125), IL334_005761 (87957891).
L-2-Aminoadipate 6-semialdehyde <=> L-2-Aminoadipate. L-2-Aminoadipate 6-semialdehyde + NAD+ + H2O <=> L-2-Aminoadipate + NADH + H+ (R03102, EC 1.2.1.31). Catalysed by aldehyde dehydrogenase family 7 member A1: IL334_007536.
L-2-Aminoadipate 6-semialdehyde <=> L-2-Aminoadipate. L-2-Aminoadipate 6-semialdehyde + NADP+ + H2O <=> L-2-Aminoadipate + NADPH + H+ (R03103, EC 1.2.1.31). Catalysed by aldehyde dehydrogenase family 7 member A1: IL334_007536.
Hydrogen sulfide + O-Acetyl-L-serine <=> Acetate + L-Cysteine. O-Acetyl-L-serine + Hydrogen sulfide <=> L-Cysteine + Acetate (R00897, EC 2.5.1.47). Catalysed by cysteine synthase: IL334_002516 (87954647), IL334_006795 (87958925).
L-Serine <=> 5,10-Methylenetetrahydromethanopterin. L-Serine + 5,6,7,8-Tetrahydromethanopterin <=> 5,10-Methylenetetrahydromethanopterin + Glycine + H2O (R09099, EC 2.1.2.1). Catalysed by glycine hydroxymethyltransferase: IL334_001723.
2-Phospho-D-glycerate <=> 3-Phospho-D-glycerate (R01518, EC 5.4.2.12). Catalysed by 2,3-bisphosphoglycerate-independent phosphoglycerate mutase: IL334_000780 (87952911).
alpha-D-Glucose 6-phosphate <=> beta-D-Fructose 6-phosphate (R02740, EC 5.3.1.9). Catalysed by glucose-6-phosphate isomerase: IL334_004247.
3-Fumarylpyruvate <=> Fumarate + Pyruvate. 3-Fumarylpyruvate + H2O <=> Fumarate + Pyruvate (R01085, EC 3.7.1.5). Catalysed by acylpyruvate hydrolase: IL334_001599 (87953730).
Phenol <=> Catechol. Phenol + Oxygen + NADPH + H+ <=> Catechol + NADP+ + H2O (R00815, EC 1.14.13.7). Catalysed by phenol 2-monooxygenase (NADPH): IL334_007058 (87959188).
Formate <=> CO2. Formate + NAD+ <=> H+ + CO2 + NADH (R00519, EC 1.17.1.9). Catalysed by formate dehydrogenase: IL334_000979 (87953110).
S-(Hydroxymethyl)glutathione <=> S-Formylglutathione. S-(Hydroxymethyl)glutathione + NAD+ <=> S-Formylglutathione + NADH + H+ (R06983, EC 1.1.1.284). Catalysed by S-(hydroxymethyl)glutathione dehydrogenase / alcohol dehydrogenase: IL334_004475 (87956606).
S-Formylglutathione <=> Formate. S-Formylglutathione + H2O <=> Formate + Glutathione (R00527, EC 3.1.2.12). Catalysed by S-formylglutathione hydrolase: IL334_001236 (87953367).
5-Methyltetrahydrofolate <=> 5,10-Methylenetetrahydrofolate. 5-Methyltetrahydrofolate + NADP+ <=> 5,10-Methylenetetrahydrofolate + NADPH + H+ (R01224, EC 1.5.1.53). Catalysed by methylenetetrahydrofolate reductase (NADPH): IL334_003517 (87955648), IL334_007573 (87959703).
3-Cresol <=> 2,3-Dihydroxytoluene. 3-Cresol + Oxygen + NADPH + H+ <=> 2,3-Dihydroxytoluene + NADP+ + H2O (R03566, EC 1.14.13.7). Catalysed by phenol 2-monooxygenase (NADPH): IL334_007058.
D-Gluconic acid <=> 6-Phospho-D-gluconate. ATP + D-Gluconic acid <=> ADP + 6-Phospho-D-gluconate (R01737, EC 2.7.1.12). Catalysed by gluconokinase: IL334_001891 (87954022).
2-Dehydro-3-deoxy-D-gluconate <=> (4S)-4,6-Dihydroxy-2,5-dioxohexanoate. 2-Dehydro-3-deoxy-D-gluconate + NAD+ <=> (4S)-4,6-Dihydroxy-2,5-dioxohexanoate + NADH + H+ (R01542, EC 1.1.1.127). Catalysed by 2-dehydro-3-deoxy-D-gluconate 5-dehydrogenase: IL334_003130 (87955261).
Urate <=> 5-Hydroxyisourate. Urate + Oxygen + H2O <=> 5-Hydroxyisourate + Hydrogen peroxide (R02106, EC 1.7.3.3). Catalysed by urate oxidase: IL334_007184 (87959314).
5-Hydroxyisourate <=> 5-Hydroxy-2-oxo-4-ureido-2,5-dihydro-1H-imidazole-5-carboxylate. 5-Hydroxyisourate + H2O <=> 5-Hydroxy-2-oxo-4-ureido-2,5-dihydro-1H-imidazole-5-carboxylate (R06601, EC 3.5.2.17). Catalysed by 5-hydroxyisourate hydrolase: IL334_005909 (87958039).
(S)-Allantoin <=> Allantoate. (S)-Allantoin + H2O <=> Allantoate (R02425, EC 3.5.2.5). Catalysed by allantoinase: IL334_001790 (87953921).
Urea <=> HCO3- + Ammonia. Urea + 2 H2O <=> HCO3- + 2 Ammonia (R13420, EC 3.5.1.5). Catalysed by urease: IL334_002429 (87954560).
Ammonia <=> L-Glutamine. ATP + L-Glutamate + Ammonia <=> ADP + Orthophosphate + L-Glutamine (R00253, EC 6.3.1.2). Catalysed by glutamine synthetase: IL334_000160 (87952291), IL334_007578 (87959708).
1,3,7-Trimethyluric acid <=> 3,6,8-Trimethylallantoin. 1,3,7-Trimethyluric acid + Oxygen + 2 H2O <=> 3,6,8-Trimethylallantoin + CO2 + Hydrogen peroxide (R07981, EC 1.7.3.3). Catalysed by urate oxidase: IL334_007184.
Acrylic acid <=> Acrylamide. Acrylic acid + Ammonia <=> Acrylamide + H2O (R05551, EC 3.5.1.4). Catalysed by amidase: IL334_000309 (87952440), IL334_001026 (87953157), IL334_001399 (87953530), IL334_006051 (87958181), IL334_006525 (87958655).
Sulfate <=> Adenylyl sulfate. ADP + Sulfate <=> Orthophosphate + Adenylyl sulfate (R00530, EC 2.7.7.5). Catalysed by sulfate adenylyltransferase (ADP) / ATP adenylyltransferase: IL334_000427 (87952558).
O-Succinyl-L-homoserine + Hydrogen sulfide <=> L-Homocysteine + Succinate (R01288, EC 2.5.1.48). Catalysed by cystathionine gamma-synthase: IL334_002575 (87954706).
Hydrogen sulfide <=> S-Sulfanylglutathione. Hydrogen sulfide + Glutathione + Quinone <=> S-Sulfanylglutathione + Hydroquinone (R11929, EC 1.8.5.8). Catalysed by eukaryotic sulfide quinone oxidoreductase: IL334_000385 (87952516).
Methanol <=> Formaldehyde. Methanol + Oxygen <=> Formaldehyde + Hydrogen peroxide (R00608, EC 1.1.3.13). Catalysed by alcohol oxidase: IL334_007593 (87959723).
Thiosulfate <=> Sulfite. Thiosulfate + Cyanide ion <=> Sulfite + Thiocyanate (R01931, EC 2.8.1.1). Catalysed by thiosulfate/3-mercaptopyruvate sulfurtransferase: IL334_004857 (87956988), IL334_005765 (87957895).
D-Glucose 1-phosphate <=> UDP-glucose. UTP + D-Glucose 1-phosphate <=> Diphosphate + UDP-glucose (R00289, EC 2.7.7.9). Catalysed by UTP--glucose-1-phosphate uridylyltransferase: IL334_001050 (87953181).
UDP-glucose <=> UDP-glucuronate. UDP-glucose + H2O + 2 NAD+ <=> UDP-glucuronate + 2 NADH + 2 H+ (R00286, EC 1.1.1.22). Catalysed by UDPglucose 6-dehydrogenase: IL334_006863 (87958993).
Ethanol <=> Acetaldehyde. Ethanol + NADP+ <=> Acetaldehyde + NADPH + H+ (R00746, EC 1.1.1.2). Catalysed by alcohol dehydrogenase (NADP+): IL334_001780 (87953911), IL334_002826 (87954957), IL334_004937 (87957068), IL334_007563 (87959693), IL334_007565 (87959695).
Ethanol <=> Acetaldehyde. Ethanol + NAD+ <=> Acetaldehyde + NADH + H+ (R00754, EC 1.1.1.1). Catalysed by S-(hydroxymethyl)glutathione dehydrogenase / alcohol dehydrogenase: IL334_004475; alcohol dehydrogenase, propanol-preferring: IL334_003150 (87955281), IL334_005651 (87957781).
D-Fructose 1-phosphate <=> Glycerone phosphate. D-Fructose 1-phosphate <=> Glycerone phosphate + D-Glyceraldehyde (R02568, EC 4.1.2.13). Catalysed by fructose-bisphosphate aldolase, class II: IL334_003836, IL334_007737.
alpha-D-Glucose <=> beta-D-Glucose (R01602, EC 5.1.3.3). Catalysed by aldose 1-epimerase: IL334_002229 (87954360), IL334_005527 (87957658), IL334_006040 (87958170).
D-Glucono-1,5-lactone <=> D-Gluconic acid. D-Glucono-1,5-lactone + H2O <=> D-Gluconic acid (R01519, EC 3.1.1.17). Catalysed by gluconolactonase: IL334_000596 (87952727), IL334_001587 (87953718).
beta-D-Glucose <=> beta-D-Glucose 6-phosphate. ATP + beta-D-Glucose <=> ADP + beta-D-Glucose 6-phosphate (R01600, EC 2.7.1.1). Catalysed by hexokinase: IL334_002315 (87954446), IL334_004145 (87956276).
alpha-D-Glucose <=> alpha-D-Glucose 6-phosphate. ATP + alpha-D-Glucose <=> ADP + alpha-D-Glucose 6-phosphate (R01786, EC 2.7.1.1). Catalysed by hexokinase: IL334_002315, IL334_004145.
D-Glucose 1-phosphate <=> alpha-D-Glucose 6-phosphate (R00959, EC 5.4.2.2). Catalysed by phosphoglucomutase: IL334_005062 (87957193).
myo-Inositol <=> 2,4,6/3,5-Pentahydroxycyclohexanone. myo-Inositol + NAD+ <=> 2,4,6/3,5-Pentahydroxycyclohexanone + NADH + H+ (R01183, EC 1.1.1.18). Catalysed by myo-inositol 2-dehydrogenase / D-chiro-inositol 1-dehydrogenase: IL334_002247 (87954378), IL334_002996 (87955127).
Pyridoxamine <=> Pyridoxal. Pyridoxamine + H2O + Oxygen <=> Pyridoxal + Ammonia + Hydrogen peroxide (R01710, EC 1.4.3.5). Catalysed by pyridoxamine 5'-phosphate oxidase: IL334_001575 (87953706), IL334_002295 (87954426).
Pyridoxine <=> Pyridoxal. Pyridoxine + Oxygen <=> Pyridoxal + Hydrogen peroxide (R01711, EC 1.4.3.5). Catalysed by pyridoxamine 5'-phosphate oxidase: IL334_001575, IL334_002295.
L-Homoserine <=> O-Phospho-L-homoserine. ATP + L-Homoserine <=> ADP + O-Phospho-L-homoserine (R01771, EC 2.7.1.39). Catalysed by homoserine kinase: IL334_003734 (87955865).
O-Phospho-L-homoserine <=> L-Threonine. O-Phospho-L-homoserine + H2O <=> L-Threonine + Orthophosphate (R01466, EC 4.2.3.1). Catalysed by threonine synthase: IL334_003882 (87956013).
L-Threonine <=> Glycine. L-Threonine <=> Glycine + Acetaldehyde (R00751, EC 4.1.2.48). Catalysed by threonine aldolase: IL334_000988 (87953119).
L-Homoserine <=> L-Aspartate 4-semialdehyde. L-Homoserine + NAD+ <=> L-Aspartate 4-semialdehyde + NADH + H+ (R01773, EC 1.1.1.3). Catalysed by homoserine dehydrogenase: IL334_001523 (87953654).
L-Homoserine <=> L-Aspartate 4-semialdehyde. L-Homoserine + NADP+ <=> L-Aspartate 4-semialdehyde + NADPH + H+ (R01775, EC 1.1.1.3). Catalysed by homoserine dehydrogenase: IL334_001523.
L-Homoserine <=> O-Succinyl-L-homoserine. Succinyl-CoA + L-Homoserine <=> CoA + O-Succinyl-L-homoserine (R01777, EC 2.3.1.46). Catalysed by homoserine O-acetyltransferase/O-succinyltransferase: IL334_003516 (87955647).
Pectate <=> Digalacturonate. Pectate + H2O <=> Digalacturonate + Pectate (R02360, EC 3.2.1.15). Catalysed by polygalacturonase: IL334_002856 (87954987).
L-Rhamnofuranose <=> L-Rhamnono-1,4-lactone. L-Rhamnofuranose + NAD+ <=> L-Rhamnono-1,4-lactone + NADH + H+ (R03942, EC 1.1.1.173). Catalysed by L-rhamnose 1-dehydrogenase: IL334_004451 (87956582).
L-Rhamnonate <=> 2-Dehydro-3-deoxy-L-rhamnonate. L-Rhamnonate <=> 2-Dehydro-3-deoxy-L-rhamnonate + H2O (R03774, EC 4.2.1.90). Catalysed by L-rhamnonate dehydratase: IL334_004450 (87956581).
epsilon-Caprolactone <=> 6-Hydroxyhexanoic acid. epsilon-Caprolactone + H2O <=> 6-Hydroxyhexanoic acid (R03751, EC 3.1.1.17). Catalysed by gluconolactonase: IL334_000596, IL334_001587.
6-Hydroxyhexanoic acid <=> Adipate semialdehyde. 6-Hydroxyhexanoic acid + NADP+ <=> Adipate semialdehyde + NADPH + H+ (R05231, EC 1.1.1.2). Catalysed by alcohol dehydrogenase (NADP+): IL334_001780, IL334_002826, IL334_004937, IL334_007563, IL334_007565.
4-Nitrophenyl phosphate <=> 4-Nitrophenol. 4-Nitrophenyl phosphate + H2O <=> 4-Nitrophenol + Orthophosphate (R03024, EC 3.1.3.41). Catalysed by 4-nitrophenyl phosphatase: IL334_004284 (87956415).
D-Allose 6-phosphate <=> D-Allulose 6-phosphate (R09030, EC 5.3.1.6). Catalysed by ribose 5-phosphate isomerase B: IL334_007728.
3-Hydroxy-3-(4-methylpent-3-en-1-yl)glutaryl-CoA <=> 7-Methyl-3-oxo-6-octenoyl-CoA. 3-Hydroxy-3-(4-methylpent-3-en-1-yl)glutaryl-CoA <=> 7-Methyl-3-oxo-6-octenoyl-CoA + Acetate (R08090, EC 4.1.3.4). Catalysed by hydroxymethylglutaryl-CoA lyase: IL334_002949 (87955080).
3-Hydroxy-5-methylhex-4-enoyl-CoA <=> 5-Methyl-3-oxo-4-hexenoyl-CoA. 3-Hydroxy-5-methylhex-4-enoyl-CoA + NAD+ <=> 5-Methyl-3-oxo-4-hexenoyl-CoA + NADH + H+ (R08094, EC 1.1.1.35). Catalysed by 3-hydroxyacyl-CoA dehydrogenase: IL334_007183.
O-Phospho-L-serine <=> 3-Phosphonooxypyruvate. O-Phospho-L-serine + 2-Oxoglutarate <=> 3-Phosphonooxypyruvate + L-Glutamate (R04173, EC 2.6.1.52). Catalysed by phosphoserine aminotransferase: IL334_002731 (87954862).
Protoanemonin <=> cis-Acetylacrylate. Protoanemonin + H2O <=> cis-Acetylacrylate (R05510, EC 3.1.1.45). Catalysed by carboxymethylenebutenolidase: IL334_007664 (87959794).
cis-4-Carboxymethylenebut-2-en-4-olide <=> 2-Maleylacetate. cis-4-Carboxymethylenebut-2-en-4-olide + H2O <=> 2-Maleylacetate (R03893, EC 3.1.1.45). Catalysed by carboxymethylenebutenolidase: IL334_007664.
Chloroacetaldehyde <=> Chloroacetic acid. Chloroacetaldehyde + NAD+ + H2O <=> Chloroacetic acid + NADH + H+ (R05286, EC 1.2.1.3). Catalysed by aldehyde dehydrogenase (NAD+): IL334_004532, IL334_005850, IL334_007904.
Chloroacetic acid <=> Glycolate. Chloroacetic acid + H2O <=> Glycolate + Hydrochloric acid (R05287, EC 3.8.1.2). Catalysed by 2-haloacid dehalogenase: IL334_001845 (87953976), IL334_003755 (87955886), IL334_005082 (87957213).
trans-3-Chloro-2-propene-1-ol <=> trans-3-Chloroallyl aldehyde. trans-3-Chloro-2-propene-1-ol + NAD+ <=> trans-3-Chloroallyl aldehyde + NADH + H+ (R05233, EC 1.1.1.1). Catalysed by S-(hydroxymethyl)glutathione dehydrogenase / alcohol dehydrogenase: IL334_004475; alcohol dehydrogenase, propanol-preferring: IL334_003150, IL334_005651.
trans-3-Chloroallyl aldehyde <=> trans-3-Chloroacrylic acid. trans-3-Chloroallyl aldehyde + H2O <=> trans-3-Chloroacrylic acid + 2 H+ (R05237, EC 1.2.1.3). Catalysed by aldehyde dehydrogenase (NAD+): IL334_004532, IL334_005850, IL334_007904.
cis-3-Chloro-2-propene-1-ol <=> cis-3-Chloroallyl aldehyde. cis-3-Chloro-2-propene-1-ol + NAD+ <=> cis-3-Chloroallyl aldehyde + NADH + H+ (R05234, EC 1.1.1.1). Catalysed by S-(hydroxymethyl)glutathione dehydrogenase / alcohol dehydrogenase: IL334_004475; alcohol dehydrogenase, propanol-preferring: IL334_003150, IL334_005651.
cis-3-Chloroallyl aldehyde <=> cis-3-Chloroacrylic acid. cis-3-Chloroallyl aldehyde + H2O <=> cis-3-Chloroacrylic acid + 2 H+ (R05238, EC 1.2.1.3). Catalysed by aldehyde dehydrogenase (NAD+): IL334_004532, IL334_005850, IL334_007904.
2,4-Dichlorophenoxyacetate <=> 2,4-Dichlorophenol. 2,4-Dichlorophenoxyacetate + 2-Oxoglutarate + Oxygen <=> 2,4-Dichlorophenol + Glyoxylate + Succinate + CO2 (R05419, EC 1.14.11.-). Catalysed by 2,4-dichlorophenoxyacetate dioxygenase: IL334_002222 (87954353).
4-Chlorophenoxyacetate <=> 4-Chlorophenol. 4-Chlorophenoxyacetate + 2-Oxoglutarate + Oxygen <=> 4-Chlorophenol + Glyoxylate + Succinate + CO2 (R05493, EC 1.14.11.-). Catalysed by 2,4-dichlorophenoxyacetate dioxygenase: IL334_002222.
cis-2-Chloro-4-carboxymethylenebut-2-en-1,4-olide <=> 2-Chloromaleylacetate. cis-2-Chloro-4-carboxymethylenebut-2-en-1,4-olide + H2O <=> 2-Chloromaleylacetate (R05511, EC 3.1.1.45). Catalysed by carboxymethylenebutenolidase: IL334_007664.
trans-4-Carboxymethylenebut-2-en-4-olide <=> 2-Maleylacetate. trans-4-Carboxymethylenebut-2-en-4-olide + H2O <=> 2-Maleylacetate (R06838, EC 3.1.1.45). Catalysed by carboxymethylenebutenolidase: IL334_007664.
2,5-Dichloro-carboxymethylenebut-2-en-4-olide <=> 2,5-Dichloro-4-oxohex-2-enedioate. 2,5-Dichloro-carboxymethylenebut-2-en-4-olide + H2O <=> 2,5-Dichloro-4-oxohex-2-enedioate (R06835, EC 3.1.1.45). Catalysed by carboxymethylenebutenolidase: IL334_007664.
1-Hydroxymethylnaphthalene <=> 1-Naphthaldehyde. 1-Hydroxymethylnaphthalene + NAD+ <=> 1-Naphthaldehyde + NADH + H+ (R06917, EC 1.1.1.1). Catalysed by S-(hydroxymethyl)glutathione dehydrogenase / alcohol dehydrogenase: IL334_004475; alcohol dehydrogenase, propanol-preferring: IL334_003150, IL334_005651.
(2-Naphthyl)methanol <=> 2-Naphthaldehyde. (2-Naphthyl)methanol + NAD+ <=> 2-Naphthaldehyde + NADH + H+ (R06927, EC 1.1.1.1). Catalysed by S-(hydroxymethyl)glutathione dehydrogenase / alcohol dehydrogenase: IL334_004475; alcohol dehydrogenase, propanol-preferring: IL334_003150, IL334_005651.
2-Phenylacetamide <=> Phenylacetic acid. 2-Phenylacetamide + H2O <=> Phenylacetic acid + Ammonia (R02540, EC 3.5.1.4). Catalysed by amidase: IL334_000309, IL334_001026, IL334_001399, IL334_006051, IL334_006525.
Benzamide <=> Benzoate. Benzamide + H2O <=> Benzoate + Ammonia (R05590, EC 3.5.1.4). Catalysed by amidase: IL334_000309, IL334_001026, IL334_001399, IL334_006051, IL334_006525.
5-Fluoromuconolactone <=> 2-Maleylacetate. 5-Fluoromuconolactone + H2O <=> 2-Maleylacetate + Hydrofluoric acid (R08120, EC 3.1.1.45). Catalysed by carboxymethylenebutenolidase: IL334_007664.
4-Fluoromuconolactone <=> 2-Maleylacetate. 4-Fluoromuconolactone + H2O <=> 2-Maleylacetate + Hydrofluoric acid (R08121, EC 3.1.1.45). Catalysed by carboxymethylenebutenolidase: IL334_007664.
L-Fuconate <=> 2-Dehydro-3-deoxy-L-fuconate. L-Fuconate <=> 2-Dehydro-3-deoxy-L-fuconate + H2O (R03688, EC 4.2.1.68). Catalysed by L-fuconate dehydratase: IL334_003888 (87956019).
2,3,5-Trichlorodienelactone <=> 2,3,5-Trichloromaleylacetate. 2,3,5-Trichlorodienelactone + H2O <=> 2,3,5-Trichloromaleylacetate (R09136, EC 3.1.1.45). Catalysed by carboxymethylenebutenolidase: IL334_007664.
3-Chloro-2-methyldienelactone <=> 3-Chloro-2-methylmaleylacetate. 3-Chloro-2-methyldienelactone + H2O <=> 3-Chloro-2-methylmaleylacetate (R09220, EC 3.1.1.45). Catalysed by carboxymethylenebutenolidase: IL334_007664.
2-Chloro-5-methyl-cis-dienelactone <=> 2-Chloro-5-methylmaleylacetate. 2-Chloro-5-methyl-cis-dienelactone + H2O <=> 2-Chloro-5-methylmaleylacetate (R09222, EC 3.1.1.45). Catalysed by carboxymethylenebutenolidase: IL334_007664.
1D-chiro-Inositol <=> 1-Keto-D-chiro-inositol. 1D-chiro-Inositol + NAD+ <=> 1-Keto-D-chiro-inositol + NADH + H+ (R09951, EC 1.1.1.369). Catalysed by myo-inositol 2-dehydrogenase / D-chiro-inositol 1-dehydrogenase: IL334_002247, IL334_002996.
L-Rhamnose <=> L-Rhamnono-1,4-lactone. L-Rhamnose + NADP+ <=> L-Rhamnono-1,4-lactone + NADPH + H+ (R10788, EC 1.1.1.377, 1.1.1.378). Catalysed by L-rhamnose 1-dehydrogenase: IL334_004451.
L-Rhamnose <=> L-Rhamnono-1,4-lactone. L-Rhamnose + NAD+ <=> L-Rhamnono-1,4-lactone + NADH + H+ (R10995, EC 1.1.1.378). Catalysed by L-rhamnose 1-dehydrogenase: IL334_004451.
Guanidine <=> Carboxyguanidine. ATP + Guanidine + HCO3- <=> ADP + Orthophosphate + Carboxyguanidine (R13626, EC 6.3.4.26). Catalysed by urea/guanidine carboxylase: IL334_004530 (87956661).

## Other genes on the map
IL334_004353 (87956484): (RefSeq) uncharacterized protein [K18107; EC 1.1.1.372]

## Modules complete in this genome
Formaldehyde assimilation, xylulose monophosphate pathway (M00344)
Pentose phosphate pathway (Pentose phosphate cycle) (M00004)
Pentose phosphate pathway, oxidative phase, glucose-6P => ribulose-5P (M00006)
Pentose phosphate pathway, non-oxidative phase, fructose-6P => ribose-5P (M00007)
Assimilatory sulfate reduction, sulfate => H2S (M00176)
